iIS312 (BioModels MODEL2408050002): Taurine and hypotaurine metabolism
Organism: an unnamed organism
2 reactions and 1 gene.
The model assigns no subsystems; reactions are grouped by the KEGG pathway of their KEGG reaction, so a group may be only a fragment of its pathway.

reaction | equation | compartment | EC | gene rule | PMID
Glutamate dehydrogenase  NAD | L-Glutamate + H2O + Nicotinamide adenine dinucleotide <-> 2-Oxoglutarate + H+ + Nicotinamide adenine dinucleotide - reduced + Ammonium | cytosol | 1.4.1.3, 1.4.1.2, 1.4.1.4 | TCDM_03103 | -
Glutamate dehydrogenase, mitochondria | L-Glutamate + H2O + Nicotinamide adenine dinucleotide <-> 2-Oxoglutarate + H+ + Nicotinamide adenine dinucleotide - reduced + Ammonium | mitochondria | 1.4.1.3, 1.4.1.2, 1.4.1.4 | TCDM_03103 | -